One subsystem of AGORA2 Enterococcus faecalis 2924, a genome-scale metabolic model of Enterococcus faecalis 2924, version 2.01: 182 reactions and 118 genes.

reaction | equation | compartment | EC | gene rule | PMID
Demand for ATP, Cytosolic | ATP + H2O → ADP + H+ + phosphate | cytosol | - | - | -
DNA replication | → DNA replication | cytosol | - | Q9O_RS16005 and unknown gene and Q9O_RS03770 and Q9O_RS07465 and Q9O_RS09405 and Q9O_RS16155 and Q9O_RS09865 and Q9O_RS03790 and Q9O_RS09490 and unknown gene and Q9O_RS14520 and Q9O_RS05975 and Q9O_RS03785 and Q9O_RS14430 and Q9O_RS13130 and Q9O_RS09485 and Q9O_RS09545 and Q9O_RS03800 and (Q9O_RS08545 or Q9O_RS06685) and Q9O_RS10025 and Q9O_RS03765 and Q9O_RS05980 and Q9O_RS09870 | -
Protein biosynthesis | → Protein biosynthesis | cytosol | - | Q9O_RS04560 and Q9O_RS16600 and Q9O_RS03805 and Q9O_RS16145 and Q9O_RS04515 and Q9O_RS04530 and Q9O_RS05995 and (Q9O_RS16525 or Q9O_RS11395 or Q9O_RS14285 or Q9O_RS14895) and Q9O_RS14215 and Q9O_RS04535 and Q9O_RS12770 and Q9O_RS07755 and Q9O_RS05990 and Q9O_RS06910 and Q9O_RS04750 and Q9O_RS07750 and Q9O_RS04600 and Q9O_RS04445 and Q9O_RS03795 and Q9O_RS04550 and Q9O_RS08025 and Q9O_RS04510 and Q9O_RS04775 and (Q9O_RS07485 or Q9O_RS11405) and Q9O_RS13250 and (Q9O_RS14045 or Q9O_RS12585) and Q9O_RS07105 and Q9O_RS11900 and Q9O_RS04525 and Q9O_RS14905 and Q9O_RS15885 and Q9O_RS09040 and Q9O_RS06835 and Q9O_RS03975 and Q9O_RS06000 and Q9O_RS04450 and Q9O_RS04565 and Q9O_RS12985 and Q9O_RS15860 and Q9O_RS10485 and Q9O_RS04490 and Q9O_RS11585 and Q9O_RS04595 and Q9O_RS04575 and (Q9O_RS04545 or Q9O_RS11410 or Q9O_RS16520) and Q9O_RS04555 and (Q9O_RS03395 or Q9O_RS04195) and Q9O_RS06840 and Q9O_RS04605 and Q9O_RS16595 and Q9O_RS14225 and Q9O_RS16110 and Q9O_RS03760 and Q9O_RS04615 and Q9O_RS04520 and Q9O_RS03965 and Q9O_RS04485 and (Q9O_RS05540 or Q9O_RS10695) and Q9O_RS04495 and Q9O_RS04500 and Q9O_RS15305 and Q9O_RS12945 and Q9O_RS03815 and Q9O_RS04475 and Q9O_RS12910 and Q9O_RS11905 and Q9O_RS04505 and Q9O_RS06360 and unknown gene and Q9O_RS04540 and Q9O_RS07095 and Q9O_RS13115 and Q9O_RS14220 and Q9O_RS04480 and Q9O_RS04570 and Q9O_RS12940 and Q9O_RS07265 | -
RNA transcription | → RNA transcription | cytosol | - | Q9O_RS16625 and Q9O_RS04610 and Q9O_RS09580 and Q9O_RS09410 and Q9O_RS08130 and Q9O_RS16630 and Q9O_RS16010 and Q9O_RS08495 and unknown genes and Q9O_RS03755 and Q9O_RS11590 and Q9O_RS08135 | -
Boundary reactions, cytosol, leaves the system: 2-(Hydroxymethyl)phenol; 4-Hydroxy-benzyl alcohol; 5-deoxyribose; 5-Methylthio-D-ribose; S-Adenosyl-4-methylthio-2-oxobutanoate; glycolaldehyde; Hydroquinone; Sodium; teichuronic acid (GlcA + GalNac, 45 repeating unit).
Boundary reactions, cytosol, both ways: 4,5-dihydroxy-2,3-pentanedione; Produced biomass; Peptidoglycan polymer (n-1 subunits).
Boundary reactions, extracellular space, both ways: 1,5-Diaminopentane; 2-Oxobutanoate; L-dopa; 4-Aminobenzoate; 4-Amino-5-hydroxymethyl-2-methylpyrimidine; 5-Fluorouracil; 5-Methyltetrahydrofolate; 7-Aminoclonazepam; Acetate; Acetaldehyde; N-acetyl-D-glucosamine; (R)-Acetoin; Adenine; Adenosine; Adenosylcobalamin; L-alanine; L-alanyl-L-aspartate; L-alanyl-L-glutamine; L-alanyl-L-glutamate; L-alanylglycine; L-alanyl-L-histidine; L-alanyl-L-leucine; L-alanyl-L-threonine; Allantoin; 7-Amino Nitrozepam; L-arabinose; Arbutin; L-arginine; Arsenobetaine; L-asparagine; L-aspartate; Biotin; calcium(2+); Cob(I)alamin; Cob(II)alamin; Cadmium; cellobiose; L-cysteinylglycine; Chloramphenicol; Choline; Choline sulfate; Citrate; Chloride; Carbon dioxide; Co2+; L-Carnitine; cytosine; crotonobetaine; Cu2+; L-cysteine; Clonazepam; Gemcitabine; 2,2-Difluorodeoxyuridine; Dopamine; 2-deoxy-D-ribose; Ethanolamine; Ethanol; 5-Fluorocytosine; Fe2+; Fe3+; Ferrichrome; Folate; Formate; D-Fructose; D-Galactose; galactitol; D-Glucosamine; gamma-butyrobetaine; D-glucose; D-gluconate; L-glutamine; L-glutamate; Glycine; Glycyl-L-asparagine; Glycyl-L-aspartate; glycine betaine; Glycerol; Gly-Cys; Glycyl-L-glutamine; Glycyl-L-glutamate; Glycylleucine; Glycyl-L-methionine; Glycylphenylalanine; Glycylproline; Glycyl-L-tyrosine; Guanine; proton; Water; Hydrogen sulfide; Hg2+; L-histidine; Hypoxanthine; L-isoleucine; potassium; Kestose (2 fru, 1 glc inulin-type fructo-oligosaccharide); Kestopentaose (4 fru, 1 glc inulin-type fructo-oligosaccharide); Kestotetraose (3 fru, 1 glc inulin-type fructo-oligosaccharide); D-lactate; L-lactate; Lactose; L-leucine; L-lysine; L-malate; Maltose; Maltohexaose; maltotriose; D-Mannose; D-Methionine; L-methionine; L-methionyl-L-alanine; L-methionine-R-sulfoxide; L-Methionine Sulfoxide; magnesium; Mn2+; D-Mannitol; Menaquinone 7; Menaquinone 8; Sodium; Nicotinate; Nitrosochloramphenicol; Ammonium; NMN; Nitrite; Nitrate; Nitrazepam, Benzalin, Neozepam; O2; Ornithine; Lead; L-phenylalanine; Protoheme; hydrogenphosphate; Pimelate; (R)-Pantothenate; Diphosphate; L-proline; Putrescine; Pyridoxamine; Pyridoxal; Pyridoxine; Pyruvate; Ubiquinone-8; R406; R788 (Fostamatinib); D-ribose; Riboflavin; Salicin; D-glucitol; L-serine; sulfate; Spermidine.
Boundary reactions, extracellular space, both ways: Succinate; Sucrose; 5,6,7,8-Tetrahydrofolate; Thiamin; L-threonine; trimethylamine; Trimethylamine N-oxide; Trehalose; L-tryptophan; Tyramine; L-tyrosine; uracil; Urea; L-valine; Xanthine; Zinc.

Genes: Q9O_RS16005, Q9O_RS03770, Q9O_RS07465, Q9O_RS09405, Q9O_RS16155, Q9O_RS09865, Q9O_RS03790, Q9O_RS09490, Q9O_RS14520, Q9O_RS05975, Q9O_RS03785, Q9O_RS14430, Q9O_RS13130, Q9O_RS09485, Q9O_RS09545, Q9O_RS03800, Q9O_RS08545, Q9O_RS06685, Q9O_RS10025, Q9O_RS03765, Q9O_RS05980, Q9O_RS09870, Q9O_RS04560, Q9O_RS16600, Q9O_RS03805, Q9O_RS16145, Q9O_RS04515, Q9O_RS04530, Q9O_RS05995, Q9O_RS16525, Q9O_RS11395, Q9O_RS14285, Q9O_RS14895, Q9O_RS14215, Q9O_RS04535, Q9O_RS12770, Q9O_RS07755, Q9O_RS05990, Q9O_RS06910, Q9O_RS04750, Q9O_RS07750, Q9O_RS04600, Q9O_RS04445, Q9O_RS03795, Q9O_RS04550, Q9O_RS08025, Q9O_RS04510, Q9O_RS04775, Q9O_RS07485, Q9O_RS11405, Q9O_RS13250, Q9O_RS14045, Q9O_RS12585, Q9O_RS07105, Q9O_RS11900, Q9O_RS04525, Q9O_RS14905, Q9O_RS15885, Q9O_RS09040, Q9O_RS06835, Q9O_RS03975, Q9O_RS06000, Q9O_RS04450, Q9O_RS04565, Q9O_RS12985, Q9O_RS15860, Q9O_RS10485, Q9O_RS04490, Q9O_RS11585, Q9O_RS04595, Q9O_RS04575, Q9O_RS04545, Q9O_RS11410, Q9O_RS16520, Q9O_RS04555, Q9O_RS03395, Q9O_RS04195, Q9O_RS06840, Q9O_RS04605, Q9O_RS16595, Q9O_RS14225, Q9O_RS16110, Q9O_RS03760, Q9O_RS04615, Q9O_RS04520, Q9O_RS03965, Q9O_RS04485, Q9O_RS05540, Q9O_RS10695, Q9O_RS04495, Q9O_RS04500, Q9O_RS15305, Q9O_RS12945, Q9O_RS03815, Q9O_RS04475, Q9O_RS12910, Q9O_RS11905, Q9O_RS04505, Q9O_RS06360, Q9O_RS04540, Q9O_RS07095, Q9O_RS13115, Q9O_RS14220, Q9O_RS04480, Q9O_RS04570, Q9O_RS12940, Q9O_RS07265, Q9O_RS16625, Q9O_RS04610, Q9O_RS09580, Q9O_RS09410, Q9O_RS08130, Q9O_RS16630, Q9O_RS16010, Q9O_RS08495, Q9O_RS03755, Q9O_RS11590, Q9O_RS08135

Subsystem: Exchange/demand reaction